One subsystem of SRR9274634.asm1 (Gibbons-Lab/2021_microbiome_course_data), a genome-scale metabolic model of an organism or community that the file does not name: 7 reactions and 2 genes.
The model file names no subsystems; reactions are grouped by the subsystem or pathway that their identifiers have in BiGG, VMH, KEGG or MetaCyc, so a group may be only a fragment of its pathway.

1. Levulinate CoA ligase
   4 Oxopentanoate + ATP + CoA => 4 Oxopentanoyl CoA + AMP + Diphosphate  (cytosol)
   Genes: k141_168_3

2. 4 Oxopentanoyl CoA 4 dehydrogenase (NAD)
   4 Oxopentanoyl CoA + H+ + NADH => 4 Hydroxypentanoyl CoA + NAD+  (cytosol)
   Genes: k141_184_25

3. 4 Hydroxypentanoyl CoA kinase
   4 Hydroxypentanoyl CoA + ATP => 4 Phosphooxypentanoyl CoA + ADP + H+  (cytosol)

4. 4 (Phosphooxy pentanoyl CoA mutase
   4 Phosphooxypentanoyl CoA => 3 Pentenoyl CoA + Phosphate  (cytosol)

5. 4 (Phosphooxy pentanoyl CoA mutase
   3 Pentenoyl CoA <=> 2 Pentenoyl CoA  (cytosol)

6. 4 (Phosphooxy pentanoyl CoA mutase
   2 Pentenoyl CoA + H2O => 3-Hydroxypentoyl-CoA  (cytosol)

7. 4 Oxopentanoyl CoA 4 dehydrogenase (NADP)
   4 Oxopentanoyl CoA + H+ + NADPH => 4 Hydroxypentanoyl CoA + NADP+  (cytosol)
   Genes: k141_184_25

Genes: k141_184_25, k141_168_3

Subsystem: Alternate Carbon, Levulinate Metabolism